One subsystem of eciML1515_batch (ecModels, model), a genome-scale metabolic model of Escherichia coli str. K-12 substr. MG1655: 77 reactions and 27 genes.
The model file names no subsystems; reactions are grouped by the subsystem or pathway that their identifiers have in BiGG, VMH, KEGG or MetaCyc, so a group may be only a fragment of its pathway.

reaction | equation | compartment | EC | gene rule | PMID
Coprogen transport via ton system (extracellular) | H+ [periplasm] + Coprogen [extracellular space] -> H+ [cytosol] + Coprogen [periplasm] | several | - | fhuE and tonB and exbD and exbB | -
MaltoseMaltotriose transport via diffusion (extracellular to periplasm) irreversible | Maltose [extracellular space] -> Maltose [periplasm] | several | - | lamB | -
Ferric-dicitrate transport via ton system (extracellular) | H+ [periplasm] + Fe(III)dicitrate [extracellular space] -> H+ [cytosol] + Fe(III)dicitrate [periplasm] | several | - | tonB and exbD and exbB and fecA | -
Fe-enterobactin transport via ton system (extracellular) | Fe-enterobactin [extracellular space] + H+ [periplasm] -> H+ [cytosol] + Fe-enterobactin [periplasm] | several | - | fepA and tonB and exbD and exbB | -
Maltotriose transport via diffusion (extracellular to periplasm) irreversible | Maltotriose [extracellular space] -> Maltotriose [periplasm] | several | - | lamB | -
MaltotetraoseMaltotriose transport via diffusion (extracellular to periplasm) irreversible | Maltotetraose [extracellular space] -> Maltotetraose [periplasm] | several | - | lamB | -
MaltopentaoseMaltotriose transport via diffusion (extracellular to periplasm) irreversible | Maltopentaose [extracellular space] -> Maltopentaose [periplasm] | several | - | lamB | -
Aerobactin secretion (to extracellular) | Aerobactin minus Fe3 [periplasm] + H+ [periplasm] -> Aerobactin minus Fe3 [extracellular space] + H+ [cytosol] | several | - | - | -
Protoheme transport irreversible out via diffusion (periplasm to extracellular) | Protoheme [periplasm] -> Protoheme [extracellular space] | several | - | - | -
Fatty acid (dodecanoate) transport via facilitated irreversible diffusion (extracellular to periplasm) | Dodecanoate (n-C12:0) [extracellular space] -> Dodecanoate (n-C12:0) [periplasm] | several | - | fadL | -
Tetradecanoate transport via facilitated irreversible diffusion (extracellular to periplasm) | Tetradecanoate (n-C14:0) [extracellular space] -> Tetradecanoate (n-C14:0) [periplasm] | several | - | fadL | -
Hexadecanoate transport via facilitated irreversible diffusion (extracellular to periplasm) | Hexadecanoate (n-C16:0) [extracellular space] -> Hexadecanoate (n-C16:0) [periplasm] | several | - | fadL | -
Octadecanoate transport via facilitated irreversible diffusion (extracellular to periplasm) | Octadecanoate (n-C18:0) [extracellular space] -> Octadecanoate (n-C18:0) [periplasm] | several | - | fadL | -
Octadecenoate (n-C18:1) transport via facilitated irreversible diffusion (extracellular to periplasm) | Octadecenoate (n-C18:1) [extracellular space] -> Octadecenoate (n-C18:1) [periplasm] | several | - | fadL | -
Ferrichrome transport via ton system (extracellular) | H+ [periplasm] + Ferrichrome [extracellular space] -> H+ [cytosol] + Ferrichrome [periplasm] | several | - | tonB and exbD and exbB and fhuA | -
Aerobactin transport via ton system (extracellular) | H+ [periplasm] + Aerobactin [extracellular space] -> H+ [cytosol] + Aerobactin [periplasm] | several | - | - | -
Fe(III)hydroxamine transport via ton system (extracellular) | H+ [periplasm] + Fe(III)hydroxamate [extracellular space] -> H+ [cytosol] + Fe(III)hydroxamate [periplasm] | several | - | tonB and exbD and exbB and fhuA | -
1,4-alpha-D-glucan transport via diffusion (extracellular to periplasm) irreversible | 1,4-alpha-D-glucan [extracellular space] -> 1,4-alpha-D-glucan [periplasm] | several | 2.4.1.161 | lamB | -
Copper transport out via proton antiport | H+ [extracellular space] + Cu+ [cytosol] -> H+ [cytosol] + Cu+ [extracellular space] | several | - | cusC and cusB and cusF and cusA | -
Tetradecenoate transport via facilitated irreversible diffusion (extracellular to periplasm) | Tetradecenoate (n-C14:1) [extracellular space] -> Tetradecenoate (n-C14:1) [periplasm] | several | - | fadL | -
Hexadecenoate transport via facilitated irreversible diffusion (extracellular to periplasm) | Hexadecenoate (n-C16:1) [extracellular space] -> Hexadecenoate (n-C16:1) [periplasm] | several | - | fadL | -
Maltohexaose transport via diffusion (extracellular to periplasm) irreversible | Maltohexaose [extracellular space] -> Maltohexaose [periplasm] | several | - | lamB | -
Ferric 2,3-dihydroxybenzoylserine transport via ton system (extracellular) | H+ [periplasm] + Ferric 2,3-dihydroxybenzoylserine [extracellular space] -> H+ [cytosol] + Ferric 2,3-dihydroxybenzoylserine [periplasm] | several | - | (tonB and exbD and exbB and fiu) or (tonB and exbD and exbB and cirA) | -
Ferroxamine transport via ton system (extracellular) | H+ [periplasm] + Generic ferrioxamine-Fe-III [extracellular space] -> H+ [cytosol] + Generic ferrioxamine-Fe-III [periplasm] | several | - | fhuA and tonB and exbD and exbB | -
Myo-inositol phosphate transport via diffusion (extracellular to periplasm) | Myo-Inositol hexakisphosphate [extracellular space] -> Myo-Inositol hexakisphosphate [periplasm] | several | - | - | -
Chloramphenicol transport via TolC system | H+ [periplasm] + Chloramphenicol [periplasm] -> H+ [cytosol] + Chloramphenicol [extracellular space] | several | - | (acrA and tolC and acrD) or (acrA and tolC and acrB) | -
Fusidic acid transport via TolC system | Fusidic acid [periplasm] + H+ [periplasm] -> H+ [cytosol] + Fusidic acid [extracellular space] | several | - | (acrA and tolC and acrB) or (acrA and tolC and acrD) | -
Minocycline transport via TolC system | H+ [periplasm] + Minocycline [periplasm] -> H+ [cytosol] + Minocycline [extracellular space] | several | - | (acrA and tolC and acrD) or (acrA and tolC and acrB) | -
Doxorubicin transport via TolC system | H+ [periplasm] + Doxorubicin [periplasm] -> H+ [cytosol] + Doxorubicin [extracellular space] | several | - | (acrA and tolC and acrB) or (acrA and tolC and acrD) | -
Tetracycline transport via TolC system | H+ [periplasm] + Tetracycline [periplasm] -> H+ [cytosol] + Tetracycline [extracellular space] | several | - | (acrA and tolC and acrD) or (acrA and tolC and acrB) | -
FAD transport, outer membrane | FAD [periplasm] -> FAD [extracellular space] | several | - | phoE or ompC or ompN or ompF | -
Cob(1)alamin transport via ton system (extermal) | H+ [periplasm] + Cob(I)alamin [extracellular space] -> H+ [cytosol] + Cob(I)alamin [periplasm] | several | - | tonB and exbD and exbB and btuB | -
Cobinamide transport via ton system (extermal) | H+ [periplasm] + Cobinamide [extracellular space] -> H+ [cytosol] + Cobinamide [periplasm] | several | - | tonB and exbD and exbB and btuB | -
Adenosylcobalimin transport via ton system (extermal) | Adenosylcobalamin [extracellular space] + H+ [periplasm] -> H+ [cytosol] + Adenosylcobalamin [periplasm] | several | - | tonB and exbD and exbB and btuB | -
FAD transport, outer membrane (reversible) | FAD [extracellular space] -> FAD [periplasm] | several | - | phoE or ompC or ompN or ompF | -
Guanine transport via diffusion (extracellular to periplasm) | Guanine [extracellular space] -> Guanine [periplasm] | several | - | tsx | -
Guanine transport via diffusion (extracellular to periplasm) (reversible) | Guanine [periplasm] -> Guanine [extracellular space] | several | - | tsx | -
Inosine transport via diffusion (extracellular to periplasm) | Inosine [extracellular space] -> Inosine [periplasm] | several | - | tsx | -
Inosine transport via diffusion (extracellular to periplasm) (reversible) | Inosine [periplasm] -> Inosine [extracellular space] | several | - | tsx | -
Deoxyuridine transport via diffusion (extracellular to periplasm) | Deoxyuridine [extracellular space] -> Deoxyuridine [periplasm] | several | - | tsx | -
Deoxyuridine transport via diffusion (extracellular to periplasm) (reversible) | Deoxyuridine [periplasm] -> Deoxyuridine [extracellular space] | several | - | tsx | -
Uridine transport via diffusion (extracellular to periplasm) | Uridine [extracellular space] -> Uridine [periplasm] | several | - | tsx | -
Uridine transport via diffusion (extracellular to periplasm) (reversible) | Uridine [periplasm] -> Uridine [extracellular space] | several | - | tsx | -
Adenosine transport via diffusion (extracellular to periplasm) | Adenosine [extracellular space] -> Adenosine [periplasm] | several | - | tsx | -
Adenosine transport via diffusion (extracellular to periplasm) (reversible) | Adenosine [periplasm] -> Adenosine [extracellular space] | several | - | tsx | -
Deoxyadenosine transport via diffusion (extracellular to periplasm) | Deoxyadenosine [extracellular space] -> Deoxyadenosine [periplasm] | several | - | tsx | -
Deoxyadenosine transport via diffusion (extracellular to periplasm) (reversible) | Deoxyadenosine [periplasm] -> Deoxyadenosine [extracellular space] | several | - | tsx | -
Deoxycytidine transport via diffusion (extracellular to periplasm) | Deoxycytidine [extracellular space] -> Deoxycytidine [periplasm] | several | - | tsx | -
Deoxycytidine transport via diffusion (extracellular to periplasm) (reversible) | Deoxycytidine [periplasm] -> Deoxycytidine [extracellular space] | several | - | tsx | -
N-acetylneuraminate transport via diffusion (extracellular to periplasm) | N-Acetylneuraminate [extracellular space] -> N-Acetylneuraminate [periplasm] | several | - | nanC or ompF or ompC | -
N-acetylneuraminate transport via diffusion (extracellular to periplasm) (reversible) | N-Acetylneuraminate [periplasm] -> N-Acetylneuraminate [extracellular space] | several | - | nanC or ompF or ompC | -
Rifampin transport via diffusion (extracellular to periplasm) | Rifampin [extracellular space] -> Rifampin [periplasm] | several | - | none (spontaneous) | -
Rifampin transport via TolC system | H+ [periplasm] + Rifampin [periplasm] -> H+ [cytosol] + Rifampin [extracellular space] | several | - | (acrA and tolC and acrB) or (acrA and tolC and acrD) | -
Rifampin transport via diffusion (extracellular to periplasm) (reversible) | Rifampin [periplasm] -> Rifampin [extracellular space] | several | - | none (spontaneous) | -
Novobiocin transport via TolC system | Novobiocin [periplasm] + H+ [periplasm] -> Novobiocin [extracellular space] + H+ [cytosol] | several | - | (acrA and tolC and acrD) or (acrA and tolC and acrB) | -
Novobiocin transport via diffusion (extracellular to periplasm) | Novobiocin [extracellular space] -> Novobiocin [periplasm] | several | - | none (spontaneous) | -
Novobiocin transport via diffusion (extracellular to periplasm) (reversible) | Novobiocin [periplasm] -> Novobiocin [extracellular space] | several | - | none (spontaneous) | -
Methane Transport(extracellular via diffusion) | Methane [extracellular space] -> Methane [periplasm] | several | - | - | -
Methane Transport(extracellular via diffusion) (reversible) | Methane [periplasm] -> Methane [extracellular space] | several | - | - | -
2,3-dihydroxypropane 1-sulfonate transport via diffusion | 2,3-Dihydroxypropane-1-sulfonate [extracellular space] -> 2,3-Dihydroxypropane-1-sulfonate [periplasm] | several | - | ompL | -
2,3-dihydroxypropane 1-sulfonate transport via diffusion (reversible) | 2,3-Dihydroxypropane-1-sulfonate [periplasm] -> 2,3-Dihydroxypropane-1-sulfonate [extracellular space] | several | - | ompL | -
FMN transport, outer membrane | FMN [periplasm] -> FMN [extracellular space] | several | - | ompF or phoE or ompC or ompN | -
FMN transport, outer membrane (reversible) | FMN [extracellular space] -> FMN [periplasm] | several | - | ompF or phoE or ompC or ompN | -
2-Deoxy-D-glucose transport via diffusion (extracellular) | 2 Deoxy D glucose [extracellular space] -> 2 Deoxy D glucose [periplasm] | several | - | ompN or phoE or ompC or ompF | -
2-Deoxy-D-glucose transport via diffusion (extracellular) (reversible) | 2 Deoxy D glucose [periplasm] -> 2 Deoxy D glucose [extracellular space] | several | - | ompN or phoE or ompC or ompF | -
Sulphoquinovose transport via diffusion | Sulphoquinovose [extracellular space] -> Sulphoquinovose [periplasm] | several | - | ompL | -
Sulphoquinovose transport via diffusion (reversible) | Sulphoquinovose [periplasm] -> Sulphoquinovose [extracellular space] | several | - | ompL | -
1-O-methyl-Beta-D-glucuronate via diffusion (extracellular) | 1-O-methyl-Beta-D-glucuronate [extracellular space] -> 1-O-methyl-Beta-D-glucuronate [periplasm] | several | - | ompN or phoE or ompC or ompF | -
1-O-methyl-Beta-D-glucuronate via diffusion (extracellular) (reversible) | 1-O-methyl-Beta-D-glucuronate [periplasm] -> 1-O-methyl-Beta-D-glucuronate [extracellular space] | several | - | ompN or phoE or ompC or ompF | -
Ai2 transport, outer membrane | (2R,4S)-2-methyl-2,3,3,4-tetrahydroxytetrahydrofuran [extracellular space] -> (2R,4S)-2-methyl-2,3,3,4-tetrahydroxytetrahydrofuran [periplasm] | several | - | ompC or ompF or phoE or ompN | -
Ai2 transport, outer membrane (reversible) | (2R,4S)-2-methyl-2,3,3,4-tetrahydroxytetrahydrofuran [periplasm] -> (2R,4S)-2-methyl-2,3,3,4-tetrahydroxytetrahydrofuran [extracellular space] | several | - | ompC or ompF or phoE or ompN | -
Cesium transport via diffusion | Cesium ion [extracellular space] -> Cesium ion [periplasm] | several | - | ompF or ompC or phoE or ompN | -
Cesium transport via diffusion (reversible) | Cesium ion [periplasm] -> Cesium ion [extracellular space] | several | - | ompF or ompC or phoE or ompN | -
Methylphosphonic acid transport via diffusion (extracellular to periplasm) | Methylphosphonic acid [extracellular space] -> Methylphosphonic acid [periplasm] | several | - | ompF or phoE or ompC or ompN | -
Methylphosphonic acid transport via diffusion (extracellular to periplasm) (reversible) | Methylphosphonic acid [periplasm] -> Methylphosphonic acid [extracellular space] | several | - | ompF or phoE or ompC or ompN | -
P-aminobenzoyl glutamate transport via diffusion (extracellular to periplasm) | 4-aminobenzoyl-glutamate [extracellular space] -> 4-aminobenzoyl-glutamate [periplasm] | several | - | phoE or ompN or ompC or ompF | -
P-aminobenzoyl glutamate transport via diffusion (extracellular to periplasm) (reversible) | 4-aminobenzoyl-glutamate [periplasm] -> 4-aminobenzoyl-glutamate [extracellular space] | several | - | phoE or ompN or ompC or ompF | -

Subsystem: Transport, Outer Membrane